Morganella_morganii_subsp_morganii_KT (TobyL98/RP2_gutFBA): Tetrahydrobiopterin metabolism
Organism: Morganella morganii
3 reactions and 3 genes.

1. 6,7-dihydropteridine reductase (DHPR), EC 1.5.1.34
   H+ + NADH + 6,7-dihydrobiopterin → NAD+ + 5,6,7,8-tetrahydrobiopterin  (cytosol)
   Genes: g.24411.CDS.3305 or g.24411.CDS.1120

2. GTP cyclohydrolase I (GTPCI), EC 3.5.4.16
   H2O + GTP → H+ + 7,8-dihydroneopterin 3'-triphosphate(4-) + Formate  (cytosol)
   Genes: 1124991.3.peg.857

3. NADPH:6,7-dihydropteridine oxidoreductase Folate biosynthesis EC:1.5.1.34 (r0398)
   H+ + NADPH + 6,7-dihydrobiopterin → NADP+ + 5,6,7,8-tetrahydrobiopterin  (cytosol)
   Genes: g.24411.CDS.1120 or g.24411.CDS.3305